One subsystem of Andres (Talon-Jost/SynCom), a genome-scale metabolic model of an organism or community that the file does not name: 7 reactions and 5 genes.

- H2O + L-Cysteine => H+ + Pyruvate + NH3 + H2S in the cytosol. L-Cysteine hydrogen-sulfide-lyase (deaminating; pyruvate-forming) (EC 4.4.1.13, 4.4.1.6, 4.4.1.8), encoded by gnl_DSMZ_unitig_0_quiver_consensus_2224877_2225908 or gnl_DSMZ_unitig_0_quiver_consensus_4082513_4083709 or gnl_DSMZ_unitig_0_quiver_consensus_586561_585299.
- H2O + L-Cystine <=> Pyruvate + NH3 + Thiocysteine in the cytosol. L-Cystine L-Cysteine-lyase (deaminating) (EC 4.4.1.13, 4.4.1.6, 4.4.1.8), encoded by gnl_DSMZ_unitig_0_quiver_consensus_2224877_2225908 or gnl_DSMZ_unitig_0_quiver_consensus_4082513_4083709 or gnl_DSMZ_unitig_0_quiver_consensus_586561_585299.
- H2O + Cystathionine => Pyruvate + NH3 + Homocysteine in the cytosol. Cystathionine L-homocysteine-lyase (deaminating) (EC 4.4.1.13, 4.4.1.6, 4.4.1.8), encoded by gnl_DSMZ_unitig_0_quiver_consensus_2224730_2225908 or gnl_DSMZ_unitig_0_quiver_consensus_4082513_4083709 or gnl_DSMZ_unitig_0_quiver_consensus_586552_585299.
- H2O + Selenocystathionine => Pyruvate + NH3 + Selenohomocysteine in the cytosol. Selenocystathionine L-homocysteine-lyase (deaminating) (EC 4.4.1.13, 4.4.1.6, 4.4.1.8), encoded by gnl_DSMZ_unitig_0_quiver_consensus_2224730_2225908 or gnl_DSMZ_unitig_0_quiver_consensus_4082513_4083709 or gnl_DSMZ_unitig_0_quiver_consensus_586552_585299.
- H2O + H+ + S-Alkyl-L-cysteine => Pyruvate + NH3 + Alkyl thiol in the cytosol. S-Alkyl-L-cysteine alkylthiol-lyase (deaminating) (EC 4.4.1.13, 4.4.1.6, 4.4.1.8), encoded by gnl_DSMZ_unitig_0_quiver_consensus_2224730_2225908 or gnl_DSMZ_unitig_0_quiver_consensus_4082513_4083709 or gnl_DSMZ_unitig_0_quiver_consensus_586552_585299.
- H2O + H+ + S-Aryl-L-cysteine => Pyruvate + NH3 + RSH in the cytosol. RS-CH2-CH(NH3+)COO- thiol-lyase (deaminating) (EC 4.4.1.13, 4.4.1.6, 4.4.1.8), encoded by gnl_DSMZ_unitig_0_quiver_consensus_2224730_2225908 or gnl_DSMZ_unitig_0_quiver_consensus_4082513_4083709 or gnl_DSMZ_unitig_0_quiver_consensus_586552_585299.
- H2O + (2R)-2-azaniumyl-4-{[(2R)-2-azaniumyl-2-carboxylatoethyl]sulfanyl}butanoate => Pyruvate + NH3 + Homocysteine in the cytosol. L-cystathionine L-homocysteine-lyase (deaminating; pyruvate-forming) (EC 4.4.1.13, 4.4.1.6, 4.4.1.8), encoded by gnl_DSMZ_unitig_0_quiver_consensus_2224730_2225908 or gnl_DSMZ_unitig_0_quiver_consensus_4082513_4083709 or gnl_DSMZ_unitig_0_quiver_consensus_586552_585299.

Subsystem: glucosinolate biosynthesis from trihomomethionine